AGORA2 Enterococcus faecalis WH571: Purine synthesis
Organism: Enterococcus faecalis WH571
11 reactions and 13 genes.

1. adenylsuccinate lyase (ADSL1r), EC 4.3.2.2
   N6-(1,2-Dicarboxyethyl)-AMP <=> AMP + Fumarate  (cytosol)
   Genes: UE1_RS17070
   Rhea 16856; KEGG R01083; MetaNetX MNXR95493

2. adenylosuccinate lyase (ADSL2r), EC 4.3.2.2
   (S)-2-[5-Amino-1-(5-phospho-D-ribosyl)imidazole-4-carboxamido]succinate <=> 5-Amino-1-(5-Phospho-D-ribosyl)imidazole-4-carboxamide + Fumarate  (cytosol)
   Genes: UE1_RS17070
   MetaNetX MNXR95494

3. Phosphoribosylaminoimidazolecarboxamide Formyltransferase (AICART), EC 2.1.2.3
   10-Formyltetrahydrofolate + 5-Amino-1-(5-Phospho-D-ribosyl)imidazole-4-carboxamide <=> 5-Formamido-1-(5-phospho-D-ribosyl)imidazole-4-carboxamide + 5,6,7,8-Tetrahydrofolate  (cytosol)
   Genes: 1158631.3.1727_12.peg
   Rhea 22195; KEGG R04560; MetaNetX MNXR95639

4. IMP Cyclohydrolase (IMPC), EC 2.1.2.3, 3.5.4.10
   H2O + IMP <=> 5-Formamido-1-(5-phospho-D-ribosyl)imidazole-4-carboxamide  (cytosol)
   Genes: 1158631.3.1727_12.peg
   Rhea 18448; KEGG R01127; MetaNetX MNXR100783

5. Glutamine Phosphoribosyldiphosphate Amidotransferase (GLUPRT), EC 2.4.2.14
   L-glutamine + H2O + 5-Phospho-alpha-D-ribose 1-diphosphate => L-glutamate + Diphosphate + 5-Phospho-beta-D-ribosylamine  (cytosol)
   Genes: 1158631.3.1730.peg
   Rhea 14908; KEGG R01072; MetaNetX MNXR100287

6. phosphoribosylglycinamide synthetase (PRAGS), EC 6.3.4.13
   ATP + Glycine + 5-Phospho-beta-D-ribosylamine => ADP + N1-(5-Phospho-D-ribosyl)glycinamide + H+ + phosphate  (cytosol)
   Genes: 1158631.3.1726.peg
   MetaNetX MNXR69784

7. phosphoribosylglycinamide formyltransferase, irreversible (GARFTi), EC 2.1.2.2
   10-Formyltetrahydrofolate + N1-(5-Phospho-D-ribosyl)glycinamide => N2-Formyl-N1-(5-phospho-D-ribosyl)glycinamide + H+ + 5,6,7,8-Tetrahydrofolate  (cytosol)
   Genes: 1158631.3.1728_3.peg
   MetaNetX MNXR2551

8. Phosphoribosylformylglycinamidine Synthase (PRFGS), EC 6.3.5.3
   ATP + N2-Formyl-N1-(5-phospho-D-ribosyl)glycinamide + L-glutamine + H2O => ADP + 2-(Formamido)-N1-(5-phospho-D-ribosyl)acetamidine + L-glutamate + H+ + phosphate  (cytosol)
   Genes: 1158631.3.1731_5.peg or 1158631.3.1732_6.peg or 1158631.3.1733_7.peg
   MetaNetX MNXR103165

9. phosphoribosylaminoimidazole synthase (PRAIS), EC 6.3.3.1
   ATP + 2-(Formamido)-N1-(5-phospho-D-ribosyl)acetamidine => ADP + 5-amino-1-(5-phospho-D-ribosyl)imidazole + 2 H+ + phosphate  (cytosol)
   Genes: 1158631.3.1729_8.peg
   MetaNetX MNXR103157

10. Phosphoribosylaminoimidazole carboxylase (AIRC4), EC 4.1.1.21
   5-amino-1-(5-phospho-D-ribosyl)imidazole + ATP + Bicarbonate => 5-amino-1-(5-phospho-D-ribosyl)imidazole-4-carboxylate + ADP + H+ + phosphate  (cytosol)
   Genes: 1158631.3.1735_9.peg or 1158631.3.1736_22.peg or 1158631.3.2113_15.peg
   MetaNetX MNXR79878

11. phosphoribosylaminoimidazolesuccinocarboxamide synthase (PRASCSi), EC 6.3.2.6
   5-amino-1-(5-phospho-D-ribosyl)imidazole-4-carboxylate + L-aspartate + ATP => (S)-2-[5-Amino-1-(5-phospho-D-ribosyl)imidazole-4-carboxamido]succinate + ADP + H+ + phosphate  (cytosol)
   Genes: 1158631.3.1734_10.peg
   MetaNetX MNXR103158